Nucleotide Salvage Pathway in an organism or community that the file does not name
Subsystem of target_model_Cluster07_nrps (kaist-sbml/gem), a genome-scale metabolic model of an organism or community that the file does not name. It holds 95 reactions and 44 genes.

- H2O + 2',3'-Cyclic UMP => H+ + 3'-UMP in the extracellular. 2',3'-cyclic-nucleotide phosphodiesterase (UMP), encoded by XNR_RS24100.
- H2O + 3'-UMP => Phosphate + Uridine in the extracellular. 3'-nucleotidase (UMP), encoded by XNR_RS24100.
- 2',3'-Cyclic CMP + H2O => 3'-cmp + H+ in the extracellular. 2',3'-cyclic-nucleotide phosphodiesterase (CMP), encoded by XNR_RS24100.
- H2O + 3'-cmp => Cytidine + Phosphate in the extracellular. 3'-nucleotidase (CMP), encoded by XNR_RS24100.
- H2O + 2',3'-Cyclic AMP => 3'-AMP + H+ in the extracellular. 2',3'-cyclic-nucleotide phosphodiesterase (AMP), encoded by XNR_RS24100.
- H2O + 3'-AMP => Phosphate + Adenosine in the extracellular. 3'-nucleotidase (AMP), encoded by XNR_RS24100.
- 2',3'-Cyclic GMP + H2O => 3'-GMP + H+ in the extracellular. 2',3'-cyclic-nucleotide phosphodiesterase (GMP), encoded by XNR_RS24100.
- 3'-GMP + H2O => Guanosine + Phosphate in the extracellular. 3'-nucleotidase (GMP), encoded by XNR_RS24100.
- H+ + Adenosine + H2O => Inosine + Ammonium in the cytoplasm. Adenosine deaminase (EC 3.5.4.4), encoded by XNR_RS18335 or XNR_RS05865 or XNR_RS21755 or XNR_RS19765 or XNR_RS19765 or XNR_RS05865.
- Inosine + Phosphate <=> alpha-D-Ribose 1-phosphate + Hypoxanthine in the cytoplasm. purine-nucleoside phosphorylase (Inosine) (EC 2.4.2.1, 2.4.2.15), encoded by XNR_RS19870.
- H2O + Hypoxanthine + NAD+ => H+ + NADH + Xanthine in the cytoplasm. hypoxanthine dehydrogenase (EC 1.17.1.4), encoded by (XNR_RS03245 and XNR_RS09090 and XNR_RS03235 and XNR_RS28485 and XNR_RS01805) or (XNR_RS02810 and XNR_RS02805 and XNR_RS03235 and XNR_RS02800) or (XNR_RS03235 and XNR_RS02800 and XNR_RS01805 and XNR_RS02805 and XNR_RS02810 and XNR_RS01800).
- Phosphate + Xanthosine <=> Xanthine + alpha-D-Ribose 1-phosphate in the cytoplasm. purine-nucleoside phosphorylase (Xanthosine) (EC 2.4.2.-, 2.4.2.1), encoded by XNR_RS19870.
- Adenosine + Phosphate <=> Adenine + alpha-D-Ribose 1-phosphate in the cytoplasm. purine-nucleoside phosphorylase (Adenosine) (EC 2.4.2.1), encoded by XNR_RS19870.
- Adenine + 5-Phospho-alpha-D-ribose 1-diphosphate => AMP + Diphosphate in the cytoplasm. adenine phosphoribosyltransferase (EC 2.4.2.7, 2.4.2.8), encoded by XNR_RS26465.
- Phosphate + Deoxyadenosine <=> Adenine + 2-Deoxy-D-ribose 1-phosphate in the cytoplasm. purine-nucleoside phosphorylase (Deoxyadenosine) (EC 2.4.2.1), encoded by XNR_RS19870.
- Phosphate + Deoxyuridine <=> 2-Deoxy-D-ribose 1-phosphate + Uracil in the cytoplasm. deoxyuridine phosphorylase (EC 2.4.2.1, 2.4.2.2, 2.4.2.3), encoded by XNR_RS19705.
- Phosphate + Deoxyguanosine <=> Guanine + 2-Deoxy-D-ribose 1-phosphate in the cytoplasm. purine-nucleoside phosphorylase (Deoxyguanosine) (EC 2.4.2.1, 2.4.2.4), encoded by XNR_RS19870.
- Phosphate + Deoxyinosine <=> 2-Deoxy-D-ribose 1-phosphate + Hypoxanthine in the cytoplasm. purine-nucleoside phosphorylase (Deoxyinosine) (EC 2.4.2.1, 2.4.2.4), encoded by XNR_RS19870.
- Phosphate + Thymidine <=> Thymine + 2-Deoxy-D-ribose 1-phosphate in the cytoplasm. thymidine phosphorylase (EC 2.4.2.2, 2.4.2.4), encoded by XNR_RS19705.
- Hypoxanthine + 5-Phospho-alpha-D-ribose 1-diphosphate => IMP + Diphosphate in the cytoplasm. hypoxanthine phosphoribosyltransferase (Hypoxanthine) (EC 2.4.2.8), encoded by XNR_RS17010.
- 5-Phospho-alpha-D-ribose 1-diphosphate + Guanine => Diphosphate + GMP in the cytoplasm. guanine phosphoribosyltransferase (EC 2.4.2.22, 2.4.2.7, 2.4.2.8), encoded by XNR_RS17010.
- ATP + GMP => ADP + GDP in the cytoplasm. guanylate kinase (GMP:ATP, irreversible), encoded by XNR_RS26630.
- dATP + GMP => GDP + dADP in the cytoplasm. guanylate kinase (GMP:dATP, irreversible), encoded by XNR_RS26630.
- ATP + dAMP <=> dADP + ADP in the cytoplasm. deoxyadenylate kinase (EC 2.7.4.11, 2.7.4.13, 2.7.4.3), encoded by XNR_RS18580.
- ATP + dADP <=> ADP + dATP in the cytoplasm. nucleoside-diphosphate kinase (ATP:dADP) (EC 2.7.4.6), encoded by XNR_RS21460.
- H2O + dATP => dAMP + H+ + Diphosphate in the cytoplasm. Nucleoside triphosphate pyrophosphorylase (datp) (EC 3.6.1.19, 3.6.1.9), encoded by XNR_RS09965.
- Phosphate + Guanosine <=> Guanine + alpha-D-Ribose 1-phosphate in the cytoplasm. purine-nucleoside phosphorylase (Guanosine) (EC 2.4.2.1, 2.4.2.15), encoded by XNR_RS19870.
- Uracil + 5-Phospho-alpha-D-ribose 1-diphosphate => UMP + Diphosphate in the cytoplasm. uracil phosphoribosyltransferase (EC 2.4.2.9), encoded by XNR_RS26585.
- UMP + ATP <=> UDP + ADP in the cytoplasm. UMP kinase (EC 2.7.4.14, 2.7.4.22, 2.7.4.4), encoded by XNR_RS05950.
- NAD+ + H2O + Xanthine => NADH + Urate + H+ in the cytoplasm. xanthine dehydrogenase (EC 1.17.1.4), encoded by (XNR_RS03245 and XNR_RS09090 and XNR_RS03235 and XNR_RS28485 and XNR_RS01805) or (XNR_RS02805 and XNR_RS03235 and XNR_RS02800).
- ATP + AMP <=> 2 ADP in the cytoplasm. adenylate kinase (EC 2.7.4.3), encoded by XNR_RS18580.
- GTP + AMP => GDP + ADP in the cytoplasm. adentylate kinase (GTP, irreversible), encoded by XNR_RS18580.
- ATP => cAMP + Diphosphate in the cytoplasm. adenylate cyclase (EC 4.6.1.1), encoded by XNR_RS12880 or XNR_RS19930.
- ATP + Adenosine => H+ + AMP + ADP in the cytoplasm. adenosine kinase (EC 2.7.1.20, 2.7.1.74), encoded by XNR_RS23385.
- ADPribose + H2O => alpha-D-Ribose 5-phosphate + AMP + 2 H+ in the cytoplasm. ADPribose diphosphatase (EC 3.6.1.13), encoded by XNR_RS25010.
- H+ + H2O + Cytosine => Uracil + Ammonium in the cytoplasm. Cytosine deaminase (EC 3.5.4.1), encoded by XNR_RS18295.
- Cytidine + H2O + H+ => Uridine + Ammonium in the cytoplasm. cytidine deaminase (EC 3.5.4.5), encoded by XNR_RS19700.
- ATP + CMP <=> CDP + ADP in the cytoplasm. cytidylate kinase (CMP) (EC 2.7.4.14, 2.7.4.25), encoded by XNR_RS25075.
- ATP + CDP <=> CTP + ADP in the cytoplasm. nucleoside-diphosphate kinase (ATP:CDP) (EC 2.7.4.6), encoded by XNR_RS21460.
- H+ + CTP + H2O => Ammonium + UTP in the cytoplasm. dCTP deaminase (EC 3.5.4.13), encoded by XNR_RS15520.
- ATP + UDP <=> UTP + ADP in the cytoplasm. nucleoside-diphosphate kinase (ATP:UDP) (EC 2.7.4.6), encoded by XNR_RS21460.
- H2O + UTP => UMP + H+ + Diphosphate in the cytoplasm. Nucleoside triphosphate pyrophosphorylase (utp) (EC 3.6.1.8, 3.6.1.9), encoded by XNR_RS09965.
- H2O + CTP => Phosphate + H+ + CDP in the cytoplasm. nucleoside-triphosphatase (CTP) (EC 3.6.1.15, 3.6.1.5), encoded by XNR_RS03320.
- Reduced thioredoxin + CDP => Oxidized thioredoxin + H2O + dCDP in the cytoplasm. ribonucleoside-diphosphate reductase (CDP) (EC 1.17.4.1), encoded by (XNR_RS07835 and XNR_RS07830 and XNR_RS05245) or (XNR_RS28145 and XNR_RS05245) or XNR_RS14865 or XNR_RS14865.
- ATP + dCMP <=> ADP + dCDP in the cytoplasm. cytidylate kinase (dCMP) (EC 2.7.4.13, 2.7.4.14, 2.7.4.25), encoded by XNR_RS25075.
- ATP + dCDP <=> dCTP + ADP in the cytoplasm. nucleoside-diphosphate kinase (ATP:dCDP) (EC 2.7.4.6), encoded by XNR_RS21460.
- H2O + H+ + dCTP => dUTP + Ammonium in the cytoplasm. dCTP deaminase (EC 3.5.4.13), encoded by XNR_RS15520.
- dUTP + H2O => dUMP + H+ + Diphosphate in the cytoplasm. dUTP diphosphatase (EC 3.6.1.-, 3.6.1.23, 3.6.1.9), encoded by XNR_RS04975.
- 5,10-Methylenetetrahydrofolate + dUMP + Reduced FMN => 5,6,7,8-Tetrahydrofolate + FMN + dTMP in the cytoplasm. thymidylate synthase (Flavin-dependent) (EC 2.1.1.45), encoded by XNR_RS05575.
- ATP + dTMP <=> ADP + dTDP in the cytoplasm. dTMP kinase (EC 2.7.4.12, 2.7.4.13, 2.7.4.9), no gene assigned.
- ATP + dTDP <=> ADP + dTTP in the cytoplasm. nucleoside-diphosphate kinase (ATP:dTDP) (EC 2.7.4.6), encoded by XNR_RS21460.
- dTTP + H2O => H+ + Diphosphate + dTMP in the cytoplasm. Nucleoside triphosphate pyrophosphorylase (dttp) (EC 3.6.1.19, 3.6.1.9), encoded by XNR_RS09965.
- ATP + dUDP <=> dUTP + ADP in the cytoplasm. nucleoside-diphosphate kinase (ATP:dUDP) (EC 2.7.4.6), encoded by XNR_RS21460.
- dCTP + H2O => dCMP + H+ + Diphosphate in the cytoplasm. Nucleoside triphosphate pyrophosphorylase (dctp) (EC 3.6.1.12, 3.6.1.65, 3.6.1.9), encoded by XNR_RS09965.
- 2 mycothiol (reduced) + CDP => dCDP + mycothiol (oxidized - dimer) + H2O in the cytoplasm. ribonucleoside-diphosphate reductase (CDP) (mycothiol), encoded by (XNR_RS07835 and XNR_RS07830 and XNR_RS05245) or XNR_RS05245.
- CTP + H2O => CMP + Diphosphate + H+ in the cytoplasm. Nucleoside triphosphate pyrophosphorylase (ctp) (EC 3.6.1.65, 3.6.1.8, 3.6.1.9), encoded by XNR_RS09965.
- H2O + Deoxyadenosine + H+ => Deoxyinosine + Ammonium in the cytoplasm. Deoxyadenosine deaminase (EC 3.5.4.4), encoded by XNR_RS18335 or XNR_RS05865 or XNR_RS21755 or XNR_RS19765 or XNR_RS19765 or XNR_RS05865.
- H+ + Deoxycytidine + H2O => Ammonium + Deoxyuridine in the cytoplasm. deoxycytidine deaminase (EC 3.5.4.5), encoded by XNR_RS19700.
- GTP => 3',5'-Cyclic GMP + Diphosphate in the cytoplasm. guanylate cyclase (EC 4.6.1.1, 4.6.1.2), encoded by XNR_RS12880 or XNR_RS19930.
- ATP + GDP <=> ADP + GTP in the cytoplasm. nucleoside-diphosphate kinase (ATP:GDP) (EC 2.7.4.6), encoded by XNR_RS21460.
- H+ + Nicotinate D-ribonucleotide + ATP => Diphosphate + Deamino-NAD+ in the cytoplasm. nicotinate-nucleotide adenylyltransferase, encoded by XNR_RS21580.
- H2O + Xanthosine 5'-phosphate => Phosphate + Xanthosine in the extracellular. 5'-nucleotidase (XMP), encoded by XNR_RS16420.
- IMP + H2O => Phosphate + Inosine in the extracellular. 5'-nucleotidase (IMP), encoded by XNR_RS16420.
- dIMP + H2O => Phosphate + Deoxyinosine in the extracellular. 5'-nucleotidase (dIMP), encoded by XNR_RS16420.
- dUMP + H2O => Deoxyuridine + Phosphate in the extracellular. 5'-nucleotidase (dUMP), encoded by XNR_RS16420.
- UMP + H2O => Phosphate + Uridine in the extracellular. 5'-nucleotidase (UMP) (EC 3.1.3.5), encoded by XNR_RS16420.
- H2O + dCMP => Phosphate + Deoxycytidine in the extracellular. 5'-nucleotidase (dCMP), encoded by XNR_RS16420.
- CMP + H2O => Cytidine + Phosphate in the extracellular. 5'-nucleotidase (CMP) (EC 3.1.3.5, 3.1.3.91), encoded by XNR_RS16420.
- dTMP + H2O => Phosphate + Thymidine in the extracellular. 5'-nucleotidase (dTMP), encoded by XNR_RS16420.
- H2O + dAMP => Phosphate + Deoxyadenosine in the extracellular. 5'-nucleotidase (dAMP), encoded by XNR_RS16420.
- H2O + AMP => Adenosine + Phosphate in the extracellular. 5'-nucleotidase (AMP) (EC 3.1.3.5), encoded by XNR_RS16420.
- dGMP + H2O => Deoxyguanosine + Phosphate in the extracellular. 5'-nucleotidase (dGMP), encoded by XNR_RS16420.
- GMP + H2O => Phosphate + Guanosine in the extracellular. 5'-nucleotidase (GMP) (EC 3.1.3.5), encoded by XNR_RS16420.
- H2O + ATP => Phosphate + ADP + H+ in the cytoplasm. nucleoside-triphosphatase (ATP) (EC 3.6.1.15, 3.6.1.3, 3.6.1.5), encoded by XNR_RS03320.
- GTP + H2O => Phosphate + H+ + GDP in the cytoplasm. nucleoside-triphosphatase (GTP) (EC 3.6.1.15, 3.6.1.5, 3.6.5.1), encoded by XNR_RS03320.
- dITP + H2O => H+ + Diphosphate + dIMP in the cytoplasm. Nucleoside triphosphate pyrophosphorylase (ditp) (EC 3.6.1.-, 3.6.1.66), encoded by XNR_RS08815.
- H2O + XTP => H+ + Xanthosine 5'-phosphate + Diphosphate in the cytoplasm. Nucleoside triphosphate pyrophosphorylase (xtp) (EC 3.6.1.-, 3.6.1.66), encoded by XNR_RS08815.
- H2O + GTP => H+ + Diphosphate + GMP in the cytoplasm. Nucleoside triphosphate pyrophosphorylase (gtp) (EC 3.6.1.-, 3.6.1.8, 3.6.1.9), encoded by XNR_RS09965.
- H2O + ATP => H+ + AMP + Diphosphate in the cytoplasm. Nucleoside triphosphate pyrophosphorylase (atp) (EC 3.6.1.8, 3.6.1.9), encoded by XNR_RS09965.
- GTP + H2O => Inorganic triphosphate + Guanosine in the cytoplasm. Nucleoside triphosphate tripolyhydrolase, encoded by XNR_RS22205.
- Inorganic triphosphate + AMP => Diphosphate + ADP in the cytoplasm. adenylate kinase (Inorganic triphosphate, irreversible), encoded by XNR_RS18580.
- Reduced thioredoxin + ADP => H2O + dADP + Oxidized thioredoxin in the cytoplasm. ribonucleoside-diphosphate reductase (ADP) (EC 1.17.4.1), encoded by (XNR_RS07835 and XNR_RS07830 and XNR_RS05245) or (XNR_RS28145 and XNR_RS05245) or XNR_RS14865 or XNR_RS14865.
- ADP + 2 mycothiol (reduced) => mycothiol (oxidized - dimer) + dADP + H2O in the cytoplasm. ribonucleoside-diphosphate reductase (ADP) (mycothiol), encoded by (XNR_RS07835 and XNR_RS07830 and XNR_RS05245) or XNR_RS05245.
- Reduced thioredoxin + GDP => dGDP + H2O + Oxidized thioredoxin in the cytoplasm. ribonucleoside-diphosphate reductase (GDP) (EC 1.17.4.1), encoded by (XNR_RS07835 and XNR_RS07830 and XNR_RS05245) or (XNR_RS28145 and XNR_RS05245) or XNR_RS14865 or XNR_RS14865.
- ATP + dGMP <=> dGDP + ADP in the cytoplasm. deoxyguanylate kinase (dGMP:ATP) (EC 2.7.4.12, 2.7.4.13, 2.7.4.8), encoded by XNR_RS26630.
- dGDP + ATP <=> ADP + dGTP in the cytoplasm. nucleoside-diphosphate kinase (ATP:dGDP) (EC 2.7.4.6), encoded by XNR_RS21460.
- H2O + dGTP => Diphosphate + dGMP + H+ in the cytoplasm. Nucleoside triphosphate pyrophosphorylase (dgtp) (EC 3.6.1.-, 3.6.1.19, 3.6.1.9), encoded by XNR_RS09965.
- H2O + dGTP => Inorganic triphosphate + Deoxyguanosine in the cytoplasm. Nucleoside triphosphate tripolyhydrolase (EC 3.1.5.1), encoded by XNR_RS22205.
- 2 mycothiol (reduced) + GDP => dGDP + mycothiol (oxidized - dimer) + H2O in the cytoplasm. ribonucleoside-diphosphate reductase (GDP) (mycothiol), encoded by (XNR_RS07835 and XNR_RS07830 and XNR_RS05245) or XNR_RS05245.
- Reduced thioredoxin + UDP => dUDP + Oxidized thioredoxin + H2O in the cytoplasm. ribonucleoside-diphosphate reductase (UDP) (EC 1.17.4.1), encoded by (XNR_RS07835 and XNR_RS07830 and XNR_RS05245) or (XNR_RS28145 and XNR_RS05245) or XNR_RS14865 or XNR_RS14865.
- 2 mycothiol (reduced) + UDP => H2O + mycothiol (oxidized - dimer) + dUDP in the cytoplasm. ribonucleoside-diphosphate reductase (UDP) (mycothiol), encoded by (XNR_RS07835 and XNR_RS07830 and XNR_RS05245) or XNR_RS05245.
- AMP + ITP => IDP + ADP in the cytoplasm. adentylate kinase (ITP, irreversible), encoded by XNR_RS18580.
- ATP + IDP <=> ADP + ITP in the cytoplasm. nucleoside-diphosphate kinase (ATP:IDP) (EC 2.7.4.6), encoded by XNR_RS21460.
- H2O + ITP => Phosphate + IDP + H+ in the cytoplasm. nucleoside-triphosphatase (ITP) (EC 3.6.1, 3.6.1.5), encoded by XNR_RS03320.
- ITP + H2O => IMP + Diphosphate + H+ in the cytoplasm. Nucleoside triphosphate pyrophosphorylase (itp) (EC 3.6.1.-, 3.6.1.8, 3.6.1.9), encoded by XNR_RS08815.

Genes: XNR_RS24100, XNR_RS18335, XNR_RS05865, XNR_RS21755, XNR_RS19765, XNR_RS18580, XNR_RS12880, XNR_RS19930, XNR_RS23385, XNR_RS25010, XNR_RS26465, XNR_RS18295, XNR_RS19700, XNR_RS25075, XNR_RS15520, XNR_RS26630, XNR_RS19705, XNR_RS04975, XNR_RS17010, XNR_RS03245, XNR_RS09090, XNR_RS03235, XNR_RS28485, XNR_RS01805, XNR_RS02810, XNR_RS02805, XNR_RS02800, XNR_RS01800, XNR_RS21460, XNR_RS21580, XNR_RS16420, XNR_RS03320, XNR_RS09965, XNR_RS08815, XNR_RS22205, XNR_RS19870, XNR_RS07835, XNR_RS07830, XNR_RS05245, XNR_RS28145, XNR_RS14865, XNR_RS05575, XNR_RS05950, XNR_RS26585